Valine, leucine and isoleucine degradation in Campylobacter iguaniorum
Subsystem of KBase model GCF_000736415.1, a genome-scale metabolic model of Campylobacter iguaniorum. It holds 3 reactions and 1 gene.
The model file names no subsystems; reactions are grouped by the subsystem or pathway that their identifiers have in BiGG, VMH, KEGG or MetaCyc, so a group may be only a fragment of its pathway.

- 2-Oxoglutarate + L-Isoleucine ⇌ L-Glutamate + 3MOP in the cytosol. L-Isoleucine:2-oxoglutarate aminotransferase (EC 2.6.1.42), encoded by CIG1485E_RS01580.
- 2-Oxoglutarate + L-Valine ⇌ L-Glutamate + 3-Methyl-2-oxobutanoate in the cytosol. L-Valine:2-oxoglutarate aminotransferase (EC 2.6.1.42, 2.6.1.6), encoded by CIG1485E_RS01580.
- 2-Oxoglutarate + L-Leucine ⇌ L-Glutamate + 4MOP in the cytosol. L-Leucine:2-oxoglutarate aminotransferase (EC 2.6.1.42, 2.6.1.6, 2.6.1.67), encoded by CIG1485E_RS01580.